One subsystem of iEcun (maureencarey/paradigm), a genome-scale metabolic model of an organism or community that the file does not name: 5 reactions.
The model file names no subsystems; reactions are grouped by the subsystem or pathway that their identifiers have in BiGG, VMH, KEGG or MetaCyc, so a group may be only a fragment of its pathway.

- Cys Gly + H2O → L-Cysteine + Glycine in the cytoplasm. Alanyl aminopeptidase (cys-gly) (EC 3.4.11.1, 3.4.11.2, 3.4.13.18, 3.4.11.23, 3.4.13.-), no gene assigned.
- ATP + GTP + H2O + Sulfate → Adenosine 5'-phosphosulfate + GDP + Phosphate + Diphosphate in the cytoplasm. Sulfate adenyltransferase (EC 2.7.7.4), no gene assigned.
- Adenosine 5'-phosphosulfate + ATP → ADP + H+ + 3'-Phosphoadenylyl sulfate in the cytoplasm. Adenylyl-sulfate kinase (EC 2.7.1.25), no gene assigned.
- Glutaredoxin (reduced) + 3'-Phosphoadenylyl sulfate → Glutaredoxin (oxidized) + 2 H+ + Adenosine 3',5'-bisphosphate + Sulfite in the cytoplasm. Phosphoadenylyl-sulfate reductase (glutaredoxin) (EC 1.8.4.8), no gene assigned.
- 5 H+ + 3 NADPH + Sulfite → 3 H2O + Hydrogen sulfide + 3 NADP+ in the cytoplasm. Sulfite reductase (NADPH2) (EC 1.8.1.2), no gene assigned.

Subsystem: Cysteine Metabolism